Pathway: ABC transporters - Brucella suis ATCC 23445
KEGG pathway bmt02010
Organism: Brucella suis ATCC 23445 (Prokaryotes > Bacteria > Alphaproteobacteria > Brucella)
Projected from a reference pathway through KEGG orthologs, so not all of it need apply to this organism.
Class: Environmental Information Processing > Membrane transport

The ATP-binding cassette (ABC) transporters form one of the largest known protein families, and are widespread in bacteria, archaea, and eukaryotes. They couple ATP hydrolysis to active transport of a wide variety of substrates such as ions, sugars, lipids, sterols, peptides, proteins, and drugs. The structure of a prokaryotic ABC transporter usually consists of three components; typically two integral membrane proteins each having six transmembrane segments, two peripheral proteins that bind and hydrolyze ATP, and a periplasmic (or lipoprotein) substrate-binding protein. Many of the genes for the three components form operons as in fact observed in many bacterial and archaeal genomes. On the other hand, in a typical eukaryotic ABC transporter, the membrane spanning protein and the ATP-binding protein are fused, forming a multi-domain protein with the membrane-spanning domain (MSD) and the nucleotide-binding domain (NBD).

[Interactions and regulation (reference wiring, genes placed by orthology)]
* Key: -> activation, -| inhibition, => induced expression, =| repressed expression, --- binding, -+- dissociation, ..> indirect effect, -/- lost interaction, ... state change.
* Sulfate/Thiosulfate is linked to the complex of cysA + cysW + cysT + BSUIS_A1380 [cysP] (relation type not given)
* Orthophosphate is linked to the complex of pstB + pstA + pstC + BSUIS_A1977 [pstS] (relation type not given)
* Lipopolysaccharide is linked to the complex of rfbB + rfbD (relation type not given)
* Alkanesulfonate is linked to the complex of BSUIS_B1418 [ssuB]/BSUIS_B0292 [ssuB] + BSUIS_B1419 [ssuC] + BSUIS_B1417 [ssuA]/BSUIS_B0290 [ssuA] (relation type not given)
* 4-Amino-5-hydroxymethyl-2-methylpyrimidine/N-Formyl-4-amino-5-aminomethyl-2-methylpyrimidine is linked to the complex of BSUIS_A0210 [thiX] + BSUIS_A0212 [thiY] (relation type not given)
* Thiamine is linked to the complex of BSUIS_B1236 [thiQ] + thiP + thiB (relation type not given)
* Fe3+ is linked to the complex of BSUIS_B0707 [afuC]/BSUIS_B0686 [afuC] + BSUIS_B0708 [afuB]/BSUIS_B0684 [afuB] + BSUIS_B0709 [afuA]/BSUIS_B0685 [afuA] (relation type not given)
* Molybdate is linked to the complex of modC + modB + modA (relation type not given)
* L-Cystine is linked to the complex of BSUIS_B0668 [tcyC] + BSUIS_B0667 [tcyB] + BSUIS_B0666 [tcyA] (relation type not given)
* L-Amino acid is linked to the complex of bztD + BSUIS_A0779 [aapM] + BSUIS_A0778 [aapQ] + BSUIS_B0940 [aapJ]/BSUIS_A0776 [aapJ] (relation type not given)
* Lipoprotein is linked to the complex of lolD + BSUIS_A0862 [lolC_E_F] (relation type not given)
* Mannopine is linked to the complex of BSUIS_B1100 [attB] + BSUIS_B1099 [attC] + BSUIS_B1101 [attA2] (relation type not given)
* Putrescine is linked to the complex of potC + BSUIS_A1667 [potG] + BSUIS_A1668 [potF] + BSUIS_A1666 [potH] (relation type not given)
* Lipopolysaccharide is linked to the complex of BSUIS_A0158 [lptB] + BSUIS_A0714 [lptG] + BSUIS_A0715 [lptF] (relation type not given)
* Heme is linked to the complex of ccmA + ccmB + ccmC (relation type not given)
* Maltose/Maltodextrin is linked to lacK group (lacK, BSUIS_B0517 [malK], BSUIS_B0312 [malK], BSUIS_B0674 [msmX], BSUIS_B1414 [msmX], BSUIS_B0737 [msmX]) (relation type not given)
* Betaine/Choline/L-Proline is linked to the complex of proV/BSUIS_A1637 [proV] + BSUIS_B0731 [proW]/BSUIS_A1636 [proW] + BSUIS_B0730 [proX]/BSUIS_A1635 [proX] (relation type not given)
* Betaine/Choline/L-Proline is linked to the complex of BSUIS_A0223 [opuA] + BSUIS_A0222 [opuBD]/BSUIS_A0224 [opuBD] + BSUIS_A0225 [opuC] (relation type not given)
* Galactose oligosaccharide/Cyclomaltodextrin/Maltodextrin is linked to lacK group (relation type not given)
* L-Valine/L-Leucine/L-Isoleucine is linked to the complex of BSUIS_B0947 [livF] group (BSUIS_B0947 [livF], BSUIS_B0030 [livF], BSUIS_B1407 [livF], BSUIS_B0637 [livF], BSUIS_B1427 [livF]) + BSUIS_B1406 [livG] group (BSUIS_B1406 [livG], BSUIS_B0029 [livG], BSUIS_B1265 [livG], BSUIS_B1426 [livG], BSUIS_B0636 [livG], BSUIS_B0946 [livG]) + BSUIS_B1266 [livM] group (BSUIS_B1266 [livM], BSUIS_B0949 [livM], BSUIS_B0028 [livM], BSUIS_B1425 [livM]) + BSUIS_B1267 [livH] group (BSUIS_B1267 [livH], BSUIS_B0027 [livH], BSUIS_B1405 [livH], BSUIS_B1424 [livH], BSUIS_B0633 [livH], BSUIS_B0948 [livH]) + BSUIS_A1343 [livK] group (BSUIS_A1343 [livK], BSUIS_B0403 [livK], BSUIS_B1258 [livK], BSUIS_B1262 [livK], BSUIS_B1403 [livK], BSUIS_B1423 [livK], BSUIS_B0945 [livK], BSUIS_A0014 [livK], BSUIS_B0026 [livK]) (relation type not given)
* Melibiose/Raffinose/Isomaltotriose is linked to the complex of BSUIS_B0674 [msmX] group (lacK, BSUIS_B0674 [msmX], BSUIS_B1414 [msmX], BSUIS_B0737 [msmX]) + BSUIS_B0515 [msmG] + BSUIS_B0514 [msmF] + BSUIS_B0513 [msmE] (relation type not given)
* Mannitol/D-Sorbitol is linked to lacK group (relation type not given)
* D-Methionine is linked to the complex of BSUIS_B0953 [metN] + BSUIS_B0954 [metI] + BSUIS_B0952 [metQ] (relation type not given)
* Sucrose/Maltose/alpha,alpha-Trehalose is linked to BSUIS_B0674 [msmX] group (relation type not given)
* Oligopeptide is linked to the complex of BSUIS_B0530 [oppF] + BSUIS_B0531 [oppC] + BSUIS_B0532 [oppB] + BSUIS_B0533 [oppA]/BSUIS_B0534 [oppA] (relation type not given)
* Dipeptide/Heme/5-Aminolevulinate is linked to the complex of BSUIS_A1638 [dppF] + dppC + dppB (relation type not given)
* alpha,alpha-Trehalose/Maltose is linked to the complex of BSUIS_B0517 [malK]/BSUIS_B0312 [malK] + BSUIS_B0311 [thuG] + BSUIS_B0310 [thuF] + BSUIS_B0309 [thuE] (relation type not given)
* Nickel(2+) is linked to the complex of nikE + nikD + nikC + nikB + nikA (relation type not given)
* Cellobiose is linked to BSUIS_B0674 [msmX] group (relation type not given)
* alpha-1,5-L-Arabinobiose/alpha-1,5-L-Arabinotriose/alpha-1,5-L-Arabinotetraose is linked to BSUIS_B0674 [msmX] group (relation type not given)
* Chitobiose is linked to BSUIS_B0674 [msmX] group (relation type not given)
* Phospholipid is linked to the complex of BSUIS_A1063 [mlaF] + BSUIS_A1062 [mlaE] + BSUIS_A1064 [mlaD] (relation type not given)
* D-Glucose/D-Mannose is linked to the complex of BSUIS_B0674 [msmX] group + BSUIS_B0675 [gtsC] + BSUIS_B0676 [gtsB] + BSUIS_B0677 [gtsA] (relation type not given)
* Adenosine/Inosine/Uridine is linked to the complex of BSUIS_B0012 [bmpA]/BSUIS_B0563 [bmpA] + BSUIS_B0009 [nupC]/BSUIS_B0564 [nupC] + BSUIS_B0011 [nupA]/BSUIS_B0566 [nupA] + BSUIS_B0010 [nupB]/BSUIS_B0565 [nupB] (relation type not given)
* Zinc cation is linked to the complex of BSUIS_B1350 [znuC] + BSUIS_B1351 [znuB] + BSUIS_B1349 [znuA] (relation type not given)
* D-Xylose is linked to the complex of BSUIS_B0271 [xylG] + BSUIS_B1381 [xylH]/BSUIS_B0272 [xylH] + xylF/BSUIS_B0270 [xylF] (relation type not given)
* AI-2/D-Ribose/D-Xylose is linked to the complex of rbsA/BSUIS_B0990 [rbsA] + BSUIS_A0572 [rbsC]/BSUIS_B0988 [rbsC]/BSUIS_B0989 [rbsC] + BSUIS_A0573 [rbsB]/BSUIS_B0991 [rbsB] (relation type not given)
* Cobalt ion is linked to the complex of cbiQ + BSUIS_A1416 [cbiM] + BSUIS_A1419 [cbiO] (relation type not given)
* Nickel is linked to the complex of cbiQ + BSUIS_A1416 [cbiM] + BSUIS_A1419 [cbiO] + BSUIS_A1415 [cbiK] (relation type not given)
* Biotin is linked to bioY/BSUIS_B1194 [bioY] (relation type not given)
* Erythritol is linked to the complex of BSUIS_B0852 [eryE] + BSUIS_B0851 [eryF] + BSUIS_B0850 [eryG] (relation type not given)
* Xylitol is linked to the complex of BSUIS_A1691 [xltA] + BSUIS_A1690 [xltB] + mocB (relation type not given)
* Biotin is linked to bioY/BSUIS_B1194 [bioY] (relation type not given)
* sn-Glycerol 3-phosphate is linked to the complex of BSUIS_B0643 [ugpC] + BSUIS_B0642 [ugpE] + BSUIS_B0641 [ugpA] (relation type not given)

[Genes]
* BSUIS_A1380: sulfate ABC transporter, sulfate-binding protein [K02048]
* BSUIS_A0111: sulfate ABC transporter, sulfate-binding protein [K23163]
* cysT (BSUIS_A1379): sulfate ABC transporter, permease protein CysT [K02046]
* cysT (BSUIS_A0113): sulfate ABC transporter, permease protein CysT [K02046]
* cysW (BSUIS_A1378): sulfate ABC transporter, permease protein CysW [K02047]
* cysW (BSUIS_A0114): sulfate ABC transporter, permease protein CysW [K02047]
* cysA (BSUIS_A0115): sulfate ABC transporter, ATP-binding protein [K02045; EC 7.3.2.3]
* BSUIS_B1417: ABC transporter, substrate-binding protein, aliphatic sulfonates family [K15553]
* BSUIS_B0290: Hypothetical protein, conserved [K15553]
* BSUIS_B1419: Hypothetical protein, conserved [K15554]
* BSUIS_B1418: Hypothetical protein, conserved [K15555; EC 7.6.2.14]
* BSUIS_B0292: Hypothetical protein, conserved [K15555; EC 7.6.2.14]
* BSUIS_A0212: NMT1/THI5 like domain protein [K15598]
* BSUIS_A0210: binding-protein-dependent transport systems inner membrane component [K15599]
* modA (BSUIS_B0093): molybdate ABC transporter, periplasmic molybdate-binding protein [K02020]
* modB (BSUIS_B0094): molybdate ABC transporter, permease protein [K02018]
* modC (BSUIS_B0095): molybdate ABC transporter, ATP-binding protein [K02017; EC 7.3.2.5]
* BSUIS_B0709: Hypothetical protein, conserved [K02012]
* BSUIS_B0685: Hypothetical protein, conserved [K02012]
* BSUIS_B0708: Hypothetical protein, conserved [K02011]
* BSUIS_B0684: Hypothetical protein, conserved [K02011]
* BSUIS_B0707: Hypothetical protein, conserved [K02010; EC 7.2.2.7]
* BSUIS_B0686: Hypothetical protein, conserved [K02010; EC 7.2.2.7]
* thiB (BSUIS_B1234): thiamin/thiamin pyrophosphate ABC transporter, thiamin/thiamin pyrophospate-binding protein [K02064]
* thiP (BSUIS_B1235): thiamine/thiamine pyrophosphate ABC transporter, permease protein [K02063]
* BSUIS_B1236: thiamine ABC transporter, ATP-binding protein [K02062; EC 7.6.2.15]
* BSUIS_A1668: Hypothetical protein [K11073]
* potC (BSUIS_A1665): Spermidine/putrescine transport system permease protein potC [K11074]
* BSUIS_A1666: binding-protein-dependent transport systems inner membrane component [K11075]
* BSUIS_A1667: polyamine ABC transporter, ATP-binding protein [K11076; EC 7.6.2.16]
* BSUIS_B1099: Hypothetical protein, conserved [K11077]
* BSUIS_B1100: Hypothetical protein, conserved [K11078]
* BSUIS_B1101: Hypothetical protein, conserved [K11079]
* BSUIS_B0730: Hypothetical protein, conserved [K02002]
* BSUIS_A1635: Substrate-binding region of ABC-type glycine betaine transport system [K02002]
* BSUIS_B0731: Hypothetical protein, conserved [K02001]
* BSUIS_A1636: binding-protein-dependent transport systems inner membrane component [K02001]
* proV (BSUIS_B0732): glycine betaine/L-proline transport ATP binding subunit [K02000; EC 7.6.2.9]
* BSUIS_A1637: ABC transporter related [K02000; EC 7.6.2.9]
* BSUIS_A0225: Substrate-binding region of ABC-type glycine betaine transport system [K05845]
* BSUIS_A0222: binding-protein-dependent transport systems inner membrane component [K05846]
* BSUIS_A0224: binding-protein-dependent transport systems inner membrane component [K05846]
* BSUIS_A0223: ABC transporter related [K05847; EC 7.6.2.9]
* BSUIS_B0517: Hypothetical protein, conserved [K10111; EC 7.5.2.-]
* BSUIS_B0312: Hypothetical protein, conserved [K10111; EC 7.5.2.-]
* BSUIS_B0674: Hypothetical protein, conserved [K10112; EC 7.5.2.-]
* lacK (BSUIS_A0238): Lactose transport ATP-binding protein lacK [K10112; EC 7.5.2.-]
* BSUIS_B1414: Hypothetical protein, conserved [K10112; EC 7.5.2.-]
* BSUIS_B0737: Hypothetical protein, conserved [K10112; EC 7.5.2.-]
* BSUIS_B0513: Hypothetical protein, conserved [K10117]
* BSUIS_B0514: Hypothetical protein, conserved [K10118]
* BSUIS_B0515: Hypothetical protein, conserved [K10119]
* BSUIS_B0309: Hypothetical protein, conserved [K10236]
* BSUIS_B0310: Hypothetical protein, conserved [K10237]
* BSUIS_B0311: Hypothetical protein, conserved [K10238]
* BSUIS_B0930: Hypothetical protein, conserved [K10546]
* BSUIS_B0928: Hypothetical protein, conserved [K10547]
* BSUIS_B0929: Hypothetical protein, conserved [K10548; EC 7.5.2.-]
* BSUIS_A1064: Mammalian cell entry related domain protein [K02067]
* BSUIS_A1062: protein of unknown function DUF140 [K02066]
* BSUIS_A1063: ABC transporter related [K02065]
* BSUIS_B0012: Hypothetical protein, conserved [K07335]
* BSUIS_B0563: Hypothetical protein, conserved [K07335]
* BSUIS_B0010: Hypothetical protein, conserved [K23535]
* BSUIS_B0565: Hypothetical protein, conserved [K23535]
* BSUIS_B0009: Hypothetical protein, conserved [K23536]
* BSUIS_B0564: Hypothetical protein, conserved [K23536]
* BSUIS_B0011: Hypothetical protein, conserved [K23537]
* BSUIS_B0566: Hypothetical protein, conserved [K23537]
* BSUIS_B0677: Hypothetical protein, conserved [K17315]
* BSUIS_B0676: Hypothetical protein, conserved [K17316]
* BSUIS_B0675: Hypothetical protein, conserved [K17317]
* BSUIS_A0573: Hypothetical protein [K10439]
* BSUIS_B0991: Hypothetical protein, conserved [K10439]
* BSUIS_A0572: Monosaccharide-transporting ATPase [K10440]
* BSUIS_B0988: Hypothetical protein, conserved [K10440]
* BSUIS_B0989: Hypothetical protein, conserved [K10440]
* rbsA (BSUIS_A0571): Ribose import ATP-binding protein rbsA [K10441; EC 7.5.2.7]
* BSUIS_B0990: Hypothetical protein, conserved [K10441; EC 7.5.2.7]
* xylF (BSUIS_B1379): D-xylose ABC transporter, substrate-binding protein [K10543]
* BSUIS_B0270: Hypothetical protein, conserved [K10543]
* BSUIS_B1381: Hypothetical protein, conserved [K10544]
* BSUIS_B0272: Hypothetical protein, conserved [K10544]
* BSUIS_B0271: Hypothetical protein, conserved [K10545; EC 7.5.2.10]
* BSUIS_B0850: Hypothetical protein, conserved [K17202]
* BSUIS_B0851: Hypothetical protein, conserved [K17203]
* BSUIS_B0852: Hypothetical protein, conserved [K17204]
* mocB (BSUIS_A1689): rhizopine-binding protein precursor [K17205]
* BSUIS_A1690: Hypothetical protein [K17206]
* BSUIS_A1691: ribose/galactose/methyl galactoside import ATP-binding protein 2 [K17207]
* BSUIS_B0641: Hypothetical protein, conserved [K05814]
* BSUIS_B0642: Hypothetical protein, conserved [K05815]
* BSUIS_B0643: Hypothetical protein, conserved [K05816; EC 7.6.2.10]
* BSUIS_A1977: Hypothetical protein [K02040]
* pstC (BSUIS_A1978): phosphate ABC transporter, permease protein PstC [K02037]
* pstA (BSUIS_A1979): phosphate ABC transporter, permease protein PstA [K02038]
* pstB (BSUIS_A1980): phosphate ABC transporter, ATP-binding protein [K02036; EC 7.3.2.1]
* BSUIS_B0940: Hypothetical protein, conserved [K09969]
* BSUIS_A0776: lysine-arginine-ornithine-binding periplasmic protein [K09969]
* BSUIS_A0778: amino acid ABC transporter, permease protein, 3-TM region, His/Glu/Gln/Arg/opine family [K09970]
* BSUIS_A0779: amino acid ABC transporter, permease protein, 3-TM region, His/Glu/Gln/Arg/opine family [K09971]
* bztD (BSUIS_A0780): Glutamate/glutamine/aspartate/asparagine transport ATP-binding protein bztD [K09972; EC 7.4.2.1]
* bztD (BSUIS_A1799): Glutamate/glutamine/aspartate/asparagine transport ATP-binding protein bztD [K09972; EC 7.4.2.1]
* BSUIS_B0666: Hypothetical protein, conserved [K02424]
* BSUIS_B0667: amino acid ABC transporter, permease protein, 3-TM region, His/Glu/Gln/Arg/opine family [K10009]
* BSUIS_B0668: Hypothetical protein, conserved [K10010; EC 7.4.2.1]
* BSUIS_A1343: Extracellular ligand-binding receptor [K01999]
* BSUIS_B0403: Hypothetical protein, conserved [K01999]
* BSUIS_B1258: Hypothetical protein, conserved [K01999]
* BSUIS_B1262: Hypothetical protein, conserved [K01999]
* BSUIS_B1403: Hypothetical protein, conserved [K01999]
* BSUIS_B1423: Hypothetical protein, conserved [K01999]
* BSUIS_B0945: Hypothetical protein, conserved [K01999]
* BSUIS_A0014: branched-chain amino acid ABC transporter, perisplasmic amino acid-binding protein [K01999]
* BSUIS_B0026: Hypothetical protein, conserved [K01999]
* BSUIS_B1267: Hypothetical protein, conserved [K01997]
* BSUIS_B0027: Hypothetical protein, conserved [K01997]
* BSUIS_B1405: Hypothetical protein, conserved [K01997]
* BSUIS_B1424: Hypothetical protein, conserved [K01997]
* BSUIS_B0633: Hypothetical protein, conserved [K01997]
* BSUIS_B0948: Hypothetical protein, conserved [K01997]
* BSUIS_B1266: Hypothetical protein, conserved [K01998]
* BSUIS_B1406: Hypothetical protein, conserved [K01995]
* BSUIS_B0949: Hypothetical protein, conserved [K01998]
* BSUIS_B0028: Hypothetical protein, conserved [K01998]
* BSUIS_B1425: Hypothetical protein, conserved [K01998]
* BSUIS_B0029: Hypothetical protein, conserved [K01995]
* BSUIS_B1265: Hypothetical protein, conserved [K01995]
* BSUIS_B1426: Hypothetical protein, conserved [K01995]
* BSUIS_B0636: Hypothetical protein, conserved [K01995]
* BSUIS_B0946: Hypothetical protein, conserved [K01995]
* BSUIS_B0947: Hypothetical protein, conserved [K01996]
* BSUIS_B0030: Hypothetical protein, conserved [K01996]
* BSUIS_B1407: Hypothetical protein, conserved [K01996]
* BSUIS_B0637: Hypothetical protein, conserved [K01996]
* BSUIS_B1427: Hypothetical protein, conserved [K01996]
* BSUIS_B0952: lipoprotein, YaeC family [K02073]
* BSUIS_B0954: Hypothetical protein, conserved [K02072]
* BSUIS_B0953: Hypothetical protein, conserved [K02071]
* BSUIS_B0533: Hypothetical protein, conserved [K15580]
* BSUIS_B0534: Hypothetical protein, conserved [K15580]
* BSUIS_B0532: Hypothetical protein, conserved [K15581]
* BSUIS_B0531: Hypothetical protein, conserved [K15582]
* BSUIS_B0530: Hypothetical protein, conserved [K10823]
* dppB (BSUIS_A1640): Dipeptide transport system permease protein dppB [K12369]
* dppC (BSUIS_A1639): Dipeptide transport system permease protein dppC [K12370]
* BSUIS_A1638: Hypothetical protein [K12372]
* nikA (BSUIS_B0796): nickel ABC transporter, periplasmic nickel-binding protein [K15584]
* nikB (BSUIS_B0795): nickel ABC transporter, permease subunit NikB [K15585]
* nikC (BSUIS_B0794): nickel ABC transporter, permease subunit NikC [K15586]
* nikD (BSUIS_B0793): nickel import ATP-binding protein NikD [K15587; EC 7.2.2.11]
* nikE (BSUIS_B0792): nickel import ATP-binding protein NikE [K10824; EC 7.2.2.11]
* BSUIS_A0009: extracellular solute-binding protein family 5 [K13893]
* BSUIS_A0010: extracellular solute-binding protein family 5 [K13893]
* BSUIS_A0008: Hypothetical protein [K13894]
* BSUIS_A0007: binding-protein-dependent transport systems inner membrane component [K13895]
* BSUIS_A0006: ABC transporter related [K13896]
* BSUIS_B1349: Hypothetical protein, conserved [K09815]
* BSUIS_B1351: Hypothetical protein, conserved [K09816]
* BSUIS_B1350: Hypothetical protein, conserved [K09817; EC 7.2.2.20]
* BSUIS_A1416: cobalamin biosynthesis protein CbiM [K02007]
* cbiQ (BSUIS_A1418): cobalt ABC transporter, permease protein CbiQ [K02008]
* BSUIS_A1419: hypothetical protein [K02006]
* BSUIS_A1415: ABC cobalt transporter, periplasmic binding protein CbiN [K10094]
* BSUIS_A1417: CbiL protein [K16915]
* BSUIS_B1194: Hypothetical protein, conserved [K03523]
* bioY (BSUIS_A0534): Protein bioY [K03523]
* rfbD (BSUIS_A0551): O-antigen export system permease protein rfbD [K09690]
* rfbB (BSUIS_A0550): O-antigen export system ATP-binding protein rfbB [K09691; EC 7.5.2.14]
* BSUIS_A0862: lipoprotein releasing system, transmembrane protein, LolC/E family [K09808]
* lolD (BSUIS_A0863): Lipoprotein-releasing system ATP-binding protein lolD [K09810; EC 7.6.2.-]
* BSUIS_A0101: Heme exporter protein D (CcmD) [K02196]
* ccmC (BSUIS_A0100): heme exporter protein CcmC [K02195]
* ccmB (BSUIS_A0099): heme exporter protein CcmB [K02194]
* ccmA (BSUIS_A0098): heme ABC exporter, ATP-binding protein CcmA [K02193; EC 7.6.2.5]
* BSUIS_A0715: permease YjgP/YjgQ family protein [K07091]
* BSUIS_A0714: permease YjgP/YjgQ family protein [K11720]
* BSUIS_A0158: Probable ABC transporter ATP-binding protein in ntrA/rpoN 5'region [K06861; EC 7.5.2.5]
* BSUIS_B0284: Hypothetical protein, conserved [K19341]
* BSUIS_B0283: Hypothetical protein, conserved [K19340]
* BSUIS_A1837: protein of unknown function DUF214 [K09811]
* ftsE (BSUIS_A1838): cell division ATP-binding protein FtsE [K09812]
* BSUIS_B1045: Hypothetical protein, conserved [K11085; EC 7.5.2.6]
* BSUIS_A0468: Heavy metal tolerance protein precursor [K24821]
* BSUIS_A1603: ABC transporter related [K18893]
* BSUIS_A1604: ABC transporter related [K18893]
* BSUIS_B0506: ABC transporter, CydDC cysteine exporter (CydDC-E) family, permease/ATP-binding protein CydC [K16012]
* cydD (BSUIS_B0505): ABC transporter, CydDC cysteine exporter (CydDC-E) family, permease/ATP-binding protein CydD [K16013]
* BSUIS_B1148: Hypothetical protein, conserved [K05685; EC 7.6.2.-]
* BSUIS_A1547: ABC transporter domain protein [K02471]
